Path2Models BMID000000141630: Reactions with no subsystem (part 1 of 6)
Organism: Salmonella enterica subsp. enterica serovar Typhi str. P-stx-12
889 reactions and 577 genes.

- C15814 ⇌ C15815 in the intracellular. R07462 (EC 2.7.7.73), encoded by STBHUCCB_36480.
- 2-iminoacetate + C15815 + L-tyrosine zwitterion ⇌ 4-methyl-5-(2-phosphonatooxyethyl)thiazole(2-) in the intracellular. R07465, encoded by STBHUCCB_36500.
- 4-methyl-5-(2-phosphonatooxyethyl)thiazole(2-) ⇌ C15815 + 1-deoxy-D-xylulose 5-phosphate(2-) + L-tyrosine zwitterion in the intracellular. R07464, encoded by STBHUCCB_36500 or STBHUCCB_36510.
- 2-iminoacetate + 1-deoxy-D-xylulose 5-phosphate(2-) + a thiocarboxy-adenylated-[ThiS-Protein] ⇌ a ThiS sulfur-carrier protein + 2 H2O + (R,Z)- 2-(2-carboxy-4-methylthiazol-5(2H)-ylidene)ethyl phosphate in the intracellular. MNXR24802_i (EC 2.8.1.10), encoded by MetaCyc_GH9O_5139_MONOMER.
- diphosphate(3-) + a carboxy-adenylated-[ThiS sulfur-carrier protein] ⇌ a ThiS sulfur-carrier protein + ATP in the intracellular. MNXR24017_i (EC 2.7.7.73), no gene assigned.
- 2 H(+) + 2-Methyl-4-amino-5-hydroxymethylpyrimidine diphosphate + (R,Z)- 2-(2-carboxy-4-methylthiazol-5(2H)-ylidene)ethyl phosphate ⇌ diphosphate(3-) + CO(2) + thiamine(1+) monophosphate(2-) in the intracellular. MNXR62641_i (EC 2.5.1.3), encoded by MetaCyc_GH9O_5142_MONOMER.
- CoA + pyruvate + NAD(+) ⇌ NADH(2-) + CO(2) + acetyl-CoA(4-) in the intracellular. pyruvate:NAD+ 2-oxidoreductase (CoA-acetylating) (EC 1.2.1.-, 1.2.1.51, 1.2.4.1, 1.8.1.4, 2.3.1.12), encoded by STBHUCCB_1760 or STBHUCCB_1770 or STBHUCCB_1780 or STBHUCCB_20780 or STBHUCCB_21620 or STBHUCCB_33430 or MetaCyc_GH9O_188_MONOMER or MetaCyc_GH9O_2586_MONOMER.
- acetyl-CoA(4-) + Carboxybiotin-carboxyl-carrier protein ⇌ malonyl-CoA(5-) + Holo-[carboxylase] in the intracellular. Acetyl-CoA:carbon-dioxide ligase (ADP-forming) (EC 6.4.1.2), encoded by STBHUCCB_2540 or STBHUCCB_34830 or STBHUCCB_34840 or STBHUCCB_5360.
- ATP + bicarbonate + Holo-[carboxylase] ⇌ Carboxybiotin-carboxyl-carrier protein + ADP + phosphate in the intracellular. biotin-carboxyl-carrier-protein:carbon-dioxide ligase (ADP-forming) (EC 6.3.4.14), encoded by STBHUCCB_34840 or STBHUCCB_2540 or STBHUCCB_34830 or STBHUCCB_5360.
- H(+) + CoA + N(1)-acetylsperminium(3+) ⇌ acetyl-CoA(4-) + spermine(4+) in the intracellular. MNXR1597_i (EC 2.3.1.57, 2.6.1.29), encoded by MetaCyc_GH9O_1806_MONOMER.
- H(+) + CoA + Aliphatic-N-Acetyl-Diamines ⇌ an aliphatic α,ω-diamine + acetyl-CoA(4-) in the intracellular. MNXR20296_i (EC 2.3.1.57), encoded by MetaCyc_GH9O_1806_MONOMER.
- H(+) + CoA + N(1)-acetylspermidine ⇌ spermidine(3+) + acetyl-CoA(4-) in the intracellular. MNXR4886_i (EC 2.3.1.57), no gene assigned.
- H(+) + CoA + dTDP-4-acetamido-4,6-dideoxy-D-galactose ⇌ dTDP-4-amino-4,6-dideoxy-D-galactose + acetyl-CoA(4-) in the intracellular. TDPFUCACTRANS-RXN.c (EC 2.3.1.-, 2.3.1.210), encoded by MetaCyc_GH9O_4859_MONOMER.
- dTDP-4-amino-4,6-dideoxy-D-galactose + 2-oxoglutarate ⇌ dTDP-4-dehydro-6-deoxy-alpha-D-glucose + L-glutamate in the intracellular. dTDP-4-amino-4,6-dideoxy-D-galactose:2-oxoglutarate aminotransferase (EC 2.6.1.-, 2.6.1.59), encoded by MetaCyc_GH9O_4860_MONOMER.
- 3 H(+) + NH4(+) + 2 reduced ferredoxin + 2-oxoglutarate ⇌ 2 oxidized ferredoxin + H2O + L-glutamate in the intracellular. L-glutamate:ferredoxin oxidoreductase (deaminating) (EC 1.4.7.1), encoded by MetaCyc_GH9O_4143_MONOMER or MetaCyc_GH9O_4144_MONOMER.
- 2 H(+) + reduced ferredoxin ⇌ oxidized ferredoxin + H2 in the intracellular. hydrogen:ferredoxin oxidoreductase (EC 1.12.7.2, 1.12.99.-), encoded by MetaCyc_GH9O_1430_MONOMER or MetaCyc_GH9O_1431_MONOMER or MetaCyc_GH9O_3919_MONOMER or MetaCyc_GH9O_3920_MONOMER or MetaCyc_GH9O_3921_MONOMER or MetaCyc_GH9O_3922_MONOMER.
- 5 H(+) + NADH(2-) + 2 reduced ferredoxin ⇌ 2 oxidized ferredoxin + NAD(+) + 2 H2 in the intracellular. hydrogen:NAD+, ferredoxin oxidoreductase (EC 1.12.1.4), encoded by MetaCyc_GH9O_1430_MONOMER or MetaCyc_GH9O_1431_MONOMER or MetaCyc_GH9O_3919_MONOMER or MetaCyc_GH9O_3920_MONOMER or MetaCyc_GH9O_3921_MONOMER or MetaCyc_GH9O_3922_MONOMER.
- reduced ferredoxin + an oxidized plastocyanin ⇌ oxidized ferredoxin + hnu + a reduced plastocyanin in the intracellular. plastocyanin:ferredoxin oxidoreductase (light-dependent) (EC 1.97.1.12), no gene assigned.
- 2 plastoquinol-9 + dioxygen ⇌ 2 plastoquinone-9 + 2 H2O + 4 hnu in the intracellular. MNXR26753_i (EC 1.10.3.9), no gene assigned.
- 2 H(+) + plastoquinol-9 + 2 an oxidized plastocyanin ⇌ 4 H(+) + plastoquinone-9 + 2 a reduced plastocyanin in the intracellular. Plastoquinol:oxidized-plastocyanin oxidoreductase (EC 1.10.9.1, 1.10.99.1), no gene assigned.
- H(+) + 2 reduced ferredoxin + NADP(+) ⇌ 2 oxidized ferredoxin + NADPH in the intracellular. Ferredoxin:NADP+ oxidoreductase (EC 1.18.1.2), encoded by MetaCyc_GH9O_5049_MONOMER.
- H(+) + formate ⇌ CO(2) + H2 in the intracellular. R09094, encoded by STBHUCCB_15800 or STBHUCCB_37720 or STBHUCCB_37730 or MetaCyc_GH9O_3536_MONOMER.
- CoA + 2-oxoglutarate + NAD(+) ⇌ NADH(2-) + CO(2) + succinyl-CoA(5-) in the intracellular. 2-Oxoglutarate dehydrogenase complex (EC 1.2.1.52, 1.2.4.2, 1.8.1.4, 2.3.1.61), encoded by STBHUCCB_1780 or STBHUCCB_22660 or STBHUCCB_22670.
- 2 H(+) + 2-oxoglutarate + Enzyme N6-(lipoyl)lysine ⇌ CO(2) + [Dihydrolipoyllysine-residue succinyltransferase] S-succinyldihydrolipoyllysine in the intracellular. 2-oxoglutarate:[dihydrolipoyllysine-residue succinyltransferase]-lipoyllysine 2-oxidoreductase (decarboxylating, acceptor-succinylating) (EC 1.2.4.2), encoded by STBHUCCB_1780 or STBHUCCB_22660 or STBHUCCB_22670.
- NAD(+) + (2R,3S)-3-isopropylmalate(2-) ⇌ NADH(2-) + CO(2) + 4-methyl-2-oxopentanoate in the intracellular. RXN-13158.c (EC 1.1.1.85), encoded by STBHUCCB_1320 or MetaCyc_GH9O_141_MONOMER.
- H(+) + glycine + succinyl-CoA ⇌ CoA + CO(2) + 5-aminolevulinate in the intracellular. MNXR61836_i (EC 2.3.1.37), encoded by MetaCyc_GH9O_4595_MONOMER.
- 2-Hydroxymuconate semialdehyde + CO(2) ⇌ H(+) + H(+) + 2-hydroxy-5-carboxymuconate-6-semialdehyde in the intracellular. MNXR62231_i, no gene assigned.
- H(+) + 2-hydroxy-5-carboxymuconate-6-semialdehyde ⇌ 3,4-dihydroxybenzoate + dioxygen in the intracellular. MNXR21085_i, no gene assigned.
- H2O + 3-demethylubiquinol-8 + an oxidized electron acceptor ⇌ 5-methoxy-2-methyl-3-octaprenylhydroquinone + AH2 + dioxygen in the intracellular. MNXR62055_i (EC 1.14.-.-), encoded by MetaCyc_GH9O_2868_MONOMER.
- H(+) + 5-methoxy-2-methyl-3-octaprenylhydroquinone + S-adenosyl-L-homocysteine ⇌ S-adenosyl-L-methionine + 6-methoxy-2-octaprenylhydroquinone in the intracellular. MNXR36762_i (EC 2.1.1.201), encoded by MetaCyc_GH9O_4916_MONOMER.
- H2O + NADP(+) + 6-methoxy-2-octaprenylhydroquinone ⇌ H(+) + 2-methoxy-6-(all-trans-octaprenyl)phenol + dioxygen + NADPH in the intracellular. MNXR36761_i (EC 1.14.13.-), encoded by MetaCyc_GH9O_3800_MONOMER.
- 2 H(+) + 2-oxoglutarate + dioxygen ⇌ 3 CO(2) + H2O + ethene in the intracellular. 2-oxoglutarate:oxygen oxidoreductase (decarboxylating, ethylene-forming) (EC 1.13.12.19), no gene assigned.
- H(+) + formate + an oxidized electron acceptor ⇌ CO(2) + AH2 in the intracellular. formate:acceptor oxidoreductase (EC 1.1.99.33), encoded by MetaCyc_GH9O_4987_MONOMER.
- AH2 + fumarate(2-) ⇌ succinate(2-) + an oxidized electron acceptor in the intracellular. succinate:acceptor oxidoreductase (EC 1.3.99.1), encoded by STBHUCCB_22680 or STBHUCCB_22690 or STBHUCCB_22700 or STBHUCCB_22710 or STBHUCCB_46460 or STBHUCCB_46470 or STBHUCCB_46480 or STBHUCCB_46490 or MetaCyc_GH9O_5460_MONOMER or MetaCyc_GH9O_5461_MONOMER.
- crotonobetainyl-CoA + AH2 ⇌ gamma-butyrobetainyl-CoA + an oxidized electron acceptor in the intracellular. MNXR61909_i (EC 1.3.99.-), encoded by MetaCyc_GH9O_89_MONOMER.
- 4-(trimethylammonio)butanoate + L-carnitinyl-CoA ⇌ (R)-carnitine + gamma-butyrobetainyl-CoA in the intracellular. MNXR63868_i (EC 2.8.3.-), encoded by MetaCyc_GH9O_87_MONOMER.
- diphosphate(3-) + AMP + L-carnitinyl-CoA ⇌ CoA + (R)-carnitine + ATP in the intracellular. MNXR62007_i (EC 6.2.1.-), encoded by MetaCyc_GH9O_86_MONOMER.
- H(+) + AH2 + N-methylmyosmine ⇌ (S)-nicotine + an oxidized electron acceptor in the intracellular. MNXR62777_i (EC 1.3.99.-), no gene assigned.
- H2O + an oxidized electron acceptor + 4-oxo-4-(pyridin-3-yl)butanoate ⇌ AH2 + 4-(6-hydroxypyridin-3-yl)-4-oxobutanoate in the intracellular. MNXR62780_i, no gene assigned.
- pyruvate + AH2 ⇌ (S)-lactate + an oxidized electron acceptor in the intracellular. MNXR62000_i, encoded by MetaCyc_GH9O_4579_MONOMER.
- H(+) + NADH(2-) + an oxidized electron acceptor ⇌ AH2 + NAD(+) in the intracellular. NADH:acceptor oxidoreductase (EC 1.6.99.3, 1.6.99.5), encoded by MetaCyc_GH9O_648_MONOMER or MetaCyc_GH9O_649_MONOMER or MetaCyc_GH9O_651_MONOMER or MetaCyc_GH9O_652_MONOMER or MetaCyc_GH9O_653_MONOMER or MetaCyc_GH9O_654_MONOMER or MetaCyc_GH9O_655_MONOMER or MetaCyc_GH9O_656_MONOMER or MetaCyc_GH9O_657_MONOMER or MetaCyc_GH9O_658_MONOMER or MetaCyc_GH9O_659_MONOMER or MetaCyc_GH9O_660_MONOMER.
- 2 H(+) + AMP + HSO(3)(-) + an oxidized electron acceptor ⇌ AH2 + adenosine 5'-phosphosulfate in the intracellular. AMP,sulfite:acceptor oxidoreductase (adenosine-5'-phosphosulfate-forming) (EC 1.8.99.2), encoded by MetaCyc_GH9O_3646_MONOMER.
- AH2 ⇌ an oxidized electron acceptor + H2 in the intracellular. hydrogen:(acceptor) oxidoreductase (EC 1.12.1.2, 1.12.2.1, 1.12.99.6), encoded by MetaCyc_GH9O_1430_MONOMER or MetaCyc_GH9O_1431_MONOMER or MetaCyc_GH9O_3919_MONOMER or MetaCyc_GH9O_3920_MONOMER or MetaCyc_GH9O_3921_MONOMER or MetaCyc_GH9O_3922_MONOMER.
- H2O + a D-amino acid + an oxidized electron acceptor ⇌ H(+) + NH4(+) + AH2 + a 2-oxocarboxylate in the intracellular. D-amino-acid:(acceptor) oxidoreductase (deaminating) (EC 1.4.99.1), encoded by MetaCyc_GH9O_1414_MONOMER.
- H(+) + 2-acetyllactate + an oxidized electron acceptor ⇌ CO(2) + butane-2,3-dione + AH2 in the intracellular. MNXR63289_i, no gene assigned.
- 2 H(+) + ascorbate + an oxidized electron acceptor ⇌ AH2 + Ascorbate radical in the intracellular. MNXR62255_i, no gene assigned.
- 2 H2O + an oxidized electron acceptor ⇌ hydrogen peroxide + AH2 in the intracellular. donor:hydrogen-peroxide oxidoreductase (EC 1.11.1.16, 1.11.1.21, 1.11.1.7), encoded by MetaCyc_GH9O_2019_MONOMER.
- AH2 + hydroxylamine ⇌ NH4(+) + H2O + an oxidized electron acceptor in the intracellular. ammonia:acceptor oxidoreductase (EC 1.7.99.1), encoded by MetaCyc_GH9O_2584_MONOMER.
- AH2 + (2E)-3-[(3aS,4S,5R,7aS)-5-hydroxy-7a-methyl-1-oxo-octahydro-1H-inden-4-yl]prop-2-enoyl-CoA ⇌ 5-hydroxy-3-[(3aS,4S,5R,7aS)-7a-methyl-1,5-dioxo-octahydro-1H-inden-4-yl]propanoyl-CoA + an oxidized electron acceptor in the intracellular. MNXR62680_i (EC 1.3.99.-), no gene assigned.
- H(+) + NADPH + 3-[(3aS,4S,7aS)-7a-methyl-1,5-dioxo-octahydro-1H-inden-4-yl]propanoyl-CoA ⇌ 5-hydroxy-3-[(3aS,4S,5R,7aS)-7a-methyl-1,5-dioxo-octahydro-1H-inden-4-yl]propanoyl-CoA + NADP(+) in the intracellular. MNXR22342_i (EC 1.1.1.145), no gene assigned.
- H(+) + beta-D-glucose 6-phosphate(2-) + NADPH ⇌ NADP(+) + D-sorbitol-6-phosphate in the intracellular. MNXR37010_i (EC 1.1.1.200), encoded by MetaCyc_GH9O_3516_MONOMER.
- H(+) + (S)-2-hydroxy-2-ethyl-3-oxobutanoate + NADPH ⇌ (2R,3R)-2,3-dihydroxy-3-methylpentanoate + NADP(+) in the intracellular. MNXR3146_i (EC 1.1.1.86), encoded by MetaCyc_GH9O_4844_MONOMER.
- 2 H(+) + L-3-oxoalaninate + NADPH ⇌ NADP(+) + L-serine in the intracellular. L-serine:NADP+ 3-oxidoreductase (EC 1.1.1.276), encoded by MetaCyc_GH9O_1795_MONOMER.
- 2-dehydro-L-idonate + NADPH + H(+) ⇌ L-idonate + NADP(+) in the intracellular. RXN0-7021, encoded by MetaCyc_GH9O_4520_MONOMER.
- H(+) + NADPH + 5-dehydro-D-gluconate ⇌ L-idonate + NADP(+) in the intracellular. MNXR6719_i (EC 1.1.1.128, 1.1.1.264), encoded by MetaCyc_GH9O_5630_MONOMER.
- H(+) + NADH(2-) + 5-dehydro-D-gluconate ⇌ L-idonate + NAD(+) in the intracellular. MNXR21918_i (EC 1.1.1.264, 1.1.1.n8), encoded by MetaCyc_GH9O_5630_MONOMER.
- 2 H(+) + NADH(2-) + urate ⇌ 9H-xanthine + H2O + NAD(+) in the intracellular. MNXR26379_i (EC 1.17.1.4), no gene assigned.
- H(+) + NADH(2-) + a [2-oxoglutarate dehydrogenase E2 protein] N6-lipoyl-L-lysine ⇌ a [2-oxoglutarate dehydrogenase E2 protein] N6-dihydrolipoyl-L-lysine + NAD(+) in the intracellular. MNXR22917_i (EC 1.8.1.4), encoded by MetaCyc_GH9O_191_MONOMER or MetaCyc_GH9O_2794_MONOMER.
- H(+) + a [2-oxoglutarate dehydrogenase E2 protein] N6-dihydrolipoyl-L-lysine + succinyl-CoA ⇌ CoA + a [2-oxoglutarate dehydrogenase E2 protein] N6-S-succinyldihydrolipoyl-L-lysine in the intracellular. MNXR63852_i (EC 2.3.1.61), encoded by MetaCyc_GH9O_2793_MONOMER or MetaCyc_GH9O_2794_MONOMER.
- 2 H(+) + a [2-oxoglutarate dehydrogenase E2 protein] N6-lipoyl-L-lysine + 2-oxoglutarate ⇌ a [2-oxoglutarate dehydrogenase E2 protein] N6-S-succinyldihydrolipoyl-L-lysine + CO(2) in the intracellular. MNXR19607_i (EC 1.2.4.2), encoded by MetaCyc_GH9O_2794_MONOMER.
- 2 H(+) + formate + a menaquinone ⇌ H(+) + CO(2) + a menaquinol in the intracellular. MNXR52040_i (EC 1.1.5.6), encoded by MetaCyc_GH9O_1727_MONOMER or MetaCyc_GH9O_4987_MONOMER.
- H2O + dinitrogen oxide + a menaquinone ⇌ 2 nitric oxide + a menaquinol in the intracellular. MNXR62553_i (EC 1.7.5.2), encoded by MetaCyc_GH9O_3524_MONOMER.
- 2 H(+) + nitrite + H2O + a menaquinone ⇌ 2 H(+) + nitrate + a menaquinol in the intracellular. MNXR52426_i (EC 1.7.5.1), encoded by MetaCyc_GH9O_731_MONOMER.
- 5 H(+) + NADH(2-) + a menaquinone ⇌ 4 H(+) + a menaquinol + NAD(+) in the intracellular. MNXR63917_i (EC 1.6.5.-), encoded by MetaCyc_GH9O_650_MONOMER.
- H2O + trimethylamine + a menaquinone ⇌ H(+) + a menaquinol + trimethylamine N-oxide in the intracellular. MNXR52433_i (EC 1.7.2.3), encoded by MetaCyc_GH9O_4517_MONOMER.
- 2 H(+) + H2 + a menaquinone ⇌ 2 H(+) + a menaquinol in the intracellular. MNXR63898_i (EC 1.12.99.6), encoded by MetaCyc_GH9O_1430_MONOMER or MetaCyc_GH9O_1431_MONOMER or MetaCyc_GH9O_3919_MONOMER or MetaCyc_GH9O_3920_MONOMER or MetaCyc_GH9O_3921_MONOMER or MetaCyc_GH9O_3922_MONOMER.
- succinate(2-) + a menaquinone ⇌ a menaquinol + fumarate(2-) in the intracellular. MNXR52112_i (EC 1.3.5.4), encoded by MetaCyc_GH9O_5460_MONOMER or MetaCyc_GH9O_5461_MONOMER or MetaCyc_GH9O_5462_MONOMER or MetaCyc_GH9O_5463_MONOMER.
- a menaquinol + oxaloacetate ⇌ a menaquinone + (S)-malate in the intracellular. MNXR52452_i (EC 1.1.5.4), no gene assigned.
- protoporphyrinogen(2-) + 3 a menaquinone ⇌ 3 a menaquinol + Protoporphyrin in the intracellular. MNXR63934_i (EC 1.3.5.3), encoded by MetaCyc_GH9O_4933_MONOMER.
- a quinone + (S)-malate ⇌ a quinol + oxaloacetate in the intracellular. MNXR37177_i (EC 1.1.5.4), encoded by MetaCyc_GH9O_1730_MONOMER or MetaCyc_GH9O_4175_MONOMER.
- a quinone + shikimate ⇌ a quinol + 3-Dehydroshikimate in the intracellular. MNXR64180_i (EC 1.1.5.8), encoded by MetaCyc_GH9O_1971_MONOMER.
- a quinone + (-)-quinate ⇌ a quinol + (-)-3-dehydroquinate in the intracellular. quinate:quinone 3-oxidoreductase (EC 1.1.5.8), encoded by MetaCyc_GH9O_1971_MONOMER.
- citrate ⇌ acetate + oxaloacetate in the intracellular. citrate oxaloacetate-lyase (forming acetate from the pro-S carboxymethyl group of citrate) (EC 4.1.3.6), encoded by STBHUCCB_23750 or STBHUCCB_23760 or STBHUCCB_23770 or STBHUCCB_700 or STBHUCCB_710 or STBHUCCB_720 or STBHUCCB_22720 or MetaCyc_GH9O_70_MONOMER or MetaCyc_GH9O_2930_MONOMER.
- H(+) + thioredoxin + trioxidosulfanidosulfate(1-) + O-acetyl-L-serine zwitterion ⇌ thioredoxin disulfide + acetate + L-cysteine zwitterion + HSO(3)(-) in the intracellular. O3-acetyl-L-serine:thiosulfate 2-amino-2-carboxyethyltransferase (reducing, L-cysteine-forming) (EC 2.5.1.47, 2.5.1.49, 4.2.99.8), encoded by STBHUCCB_25390 or STBHUCCB_4540 or STBHUCCB_4640.
- 2 H(+) + acetate + L-selenocysteine zwitterion ⇌ H(+) + O-acetyl-L-serine zwitterion + hydrogen selenide in the intracellular. O3-Acetyl-L-serine acetate-lyase (adding hydrogen sulfide) (EC 2.5.1.47), encoded by MetaCyc_GH9O_512_MONOMER or MetaCyc_GH9O_524_MONOMER or MetaCyc_GH9O_4565_MONOMER.
- H(+) + NADPH + glutathioselenol(1-) ⇌ NADP(+) + glutathione + hydrogen selenide in the intracellular. MNXR62703_i, no gene assigned.
- glutathione + 4-hydroxynon-2-enal ⇌ 4-hydroxy-2-nonenal-glutathione conjugate in the intracellular. MNXR63158_i (EC 2.5.1.18), encoded by MetaCyc_GH9O_3912_MONOMER or MetaCyc_GH9O_4566_MONOMER.
- H2O + 4-hydroxy-2-nonenal-glutathione conjugate ⇌ L-glutamate + 4-hydroxy-2-nonenal-[Cys-Gly] conjugate in the intracellular. MNXR63159_i (EC 3.4.19.9), no gene assigned.
- H2O + 4-hydroxy-2-nonenal-[Cys-Gly] conjugate ⇌ glycine + 4-hydroxy-2-nonenal-[L-Cys] conjugate in the intracellular. MNXR63160_i (EC 3.4.11.2), no gene assigned.
- glycine + a [glycine-cleavage complex H protein] N6-lipoyl-L-lysine ⇌ a [glycine-cleavage complex H protein] N6-aminomethyldihydrolipoyl-L-lysine + CO(2) in the intracellular. MNXR20389_i (EC 1.4.4.2), encoded by MetaCyc_GH9O_3794_MONOMER.
- a [glycine-cleavage complex H protein] N6-aminomethyldihydrolipoyl-L-lysine + (6S)-5,6,7,8-tetrahydrofolate ⇌ a [glycine-cleavage complex H protein] N6-dihydrolipoyl-L-lysine + NH4(+) + (6R)-5,10-methylenetetrahydrofolate in the intracellular. MNXR20390_i (EC 2.1.2.10), encoded by MetaCyc_GH9O_3794_MONOMER.
- H(+) + NADH(2-) + a [glycine-cleavage complex H protein] N6-lipoyl-L-lysine ⇌ a [glycine-cleavage complex H protein] N6-dihydrolipoyl-L-lysine + NAD(+) in the intracellular. MNXR23378_i (EC 1.8.1.4), encoded by MetaCyc_GH9O_191_MONOMER or MetaCyc_GH9O_3794_MONOMER.
- CoA + 2-oxoglutarate + NAD(+) ⇌ NADH(2-) + CO(2) + succinyl-CoA in the intracellular. MNXR61625_i, encoded by MetaCyc_GH9O_2794_MONOMER.
- ADP + phosphate + succinyl-CoA ⇌ CoA + succinate(2-) + ATP in the intracellular. MNXR64187_i (EC 6.2.1.5), encoded by MetaCyc_GH9O_2790_MONOMER or MetaCyc_GH9O_2791_MONOMER.
- H(+) + succinate(2-) + cystathionine ⇌ L-cysteine zwitterion + O-succinyl-L-homoserinate(1-) in the intracellular. R02508 (EC 2.5.1.48), encoded by STBHUCCB_36970.
- (5-hydroxyindol-3-yl)acetaldehyde + L-cysteine zwitterion ⇌ 5-hydroxyindole thiazolidine carboxylate + H2O in the intracellular. MNXR21031_i, no gene assigned.
- L-cysteine zwitterion + a [ThiI sulfur-carrier protein]-L-cysteine ⇌ a [ThiI sulfur-carrier protein]-S-sulfanylcysteine + L-alanine zwitterion in the intracellular. MNXR49832_i (EC 2.8.1.7), encoded by MetaCyc_GH9O_388_MONOMER or MetaCyc_GH9O_1953_MONOMER or MetaCyc_GH9O_1955_MONOMER.
- a ThiI sulfur-carrier protein + AMP + a thiocarboxy-adenylated-[ThiS-Protein] ⇌ a [ThiI sulfur-carrier protein]-S-sulfanylcysteine + a carboxy-adenylated-[ThiS sulfur-carrier protein] in the intracellular. MNXR24016_i, no gene assigned.
- AMP + an L-cysteine desulfurase + a thiocarboxy-adenylated-[ThiS-Protein] ⇌ an [L-cysteine desulfurase]-S-sulfanyl-L-cysteine + a carboxy-adenylated-[ThiS sulfur-carrier protein] in the intracellular. MNXR22265_i, no gene assigned.
- a carboxy-adenylated small subunit of molybdopterin synthase + an [L-cysteine desulfurase]-S-sulfanyl-L-cysteine ⇌ a thiocarboxylated small subunit of molybdopterin synthase + AMP + an L-cysteine desulfurase in the intracellular. MNXR22178_i (EC 2.8.1.11), no gene assigned.
- 2 a small subunit of molybdopterin synthase + molybdopterin(3-) ⇌ 2 a thiocarboxylated small subunit of molybdopterin synthase + precursor Z + H2O in the intracellular. MNXR63500_i (EC 2.8.1.12), encoded by MetaCyc_GH9O_2708_MONOMER.
- diphosphate(3-) + precursor Z ⇌ GTP in the intracellular. MNXR9544_i (EC 4.1.99.18), encoded by MetaCyc_GH9O_2711_MONOMER.
- an L-cysteine desulfurase + S-sulfanyl-[acceptor] ⇌ an [L-cysteine desulfurase]-S-sulfanyl-L-cysteine + a sulfur acceptor in the intracellular. MNXR49618_i, encoded by MetaCyc_GH9O_388_MONOMER or MetaCyc_GH9O_1953_MONOMER or MetaCyc_GH9O_1955_MONOMER.
- L-cysteine zwitterion + an L-cysteine desulfurase ⇌ L-alanine zwitterion + an [L-cysteine desulfurase]-S-sulfanyl-L-cysteine in the intracellular. MNXR24160_i (EC 2.8.1.7), encoded by MetaCyc_GH9O_388_MONOMER or MetaCyc_GH9O_1953_MONOMER or MetaCyc_GH9O_1955_MONOMER.
- H(+) + a pimelyl-[acp] + L-alanine zwitterion ⇌ 8-amino-7-oxononanoic acid zwitterion + CO(2) + holo-[acyl-carrier protein] in the intracellular. MNXR37414_i (EC 2.3.1.47), encoded by MetaCyc_GH9O_2721_MONOMER.
- a ubiquitin C-terminal thioester + H2O ⇌ a ubiquitin + holo-[acyl-carrier protein] in the intracellular. MNXR36937_i (EC 3.1.2.15, 3.4.19.12), encoded by MetaCyc_GH9O_694_MONOMER.
- CO(2) + a 3-oxoacyl-[acp] + holo-[acyl-carrier protein] ⇌ a 2,3,4-saturated fatty acyl-[acp] + a malonyl-[acp] in the intracellular. MNXR36837_i (EC 2.3.1.41), encoded by MetaCyc_GH9O_590_MONOMER or MetaCyc_GH9O_2323_MONOMER or MetaCyc_GH9O_2327_MONOMER.
- H(+) + NADH(2-) + a trans-2-enoyl-[acyl-carrier protein] ⇌ a 2,3,4-saturated fatty acyl-[acp] + NAD(+) in the intracellular. MNXR20330_i (EC 1.3.1.9), no gene assigned.
- H(+) + a trans-2-enoyl-[acyl-carrier protein] + NADPH ⇌ NADP(+) + a 2,3,4-saturated fatty acyl-[acp] in the intracellular. MNXR20331_i (EC 1.3.1.10), no gene assigned.
- ATP + fatty acid anion + holo-[acyl-carrier protein] ⇌ diphosphate(3-) + AMP + a 2,3,4-saturated fatty acyl-[acp] in the intracellular. MNXR63930_i (EC 6.2.1.20), encoded by MetaCyc_GH9O_3736_MONOMER.
- H(+) + MoO2-molybdopterin cofactor + GTP ⇌ diphosphate(3-) + Mo(VI)-molybdopterin guanine dinucleotide in the intracellular. MNXR63860_i (EC 2.7.7.77), encoded by MetaCyc_GH9O_4942_MONOMER.
- H(+) + an apo glycine-cleavage complex H protein + lipoate + ATP ⇌ diphosphate(3-) + AMP + a [glycine-cleavage complex H protein] N6-lipoyl-L-lysine in the intracellular. MNXR24114_i (EC 2.7.7.63), encoded by MetaCyc_GH9O_5743_MONOMER.
- AMP + a [glycine-cleavage complex H protein] N6-lipoyl-L-lysine ⇌ an apo glycine-cleavage complex H protein + lipoyl-AMP(1-) in the intracellular. MNXR62758_i (EC 2.7.7.63), encoded by MetaCyc_GH9O_5743_MONOMER.
- AMP + a [lipoyl-carrier protein] N6-lipoyl-L-lysine ⇌ lipoyl-AMP(1-) + lipoylprotein in the intracellular. MNXR63595_i (EC 2.7.7.63), encoded by MetaCyc_GH9O_5743_MONOMER.
- H2O + a [lipoyl-carrier protein] N6-lipoyl-L-lysine ⇌ lipoate + lipoylprotein in the intracellular. MNXR62751_i (EC 3.5.1.-), no gene assigned.
- H(+) + ribose-1-arsenate + dihydrolipoate ⇌ lipoate + aldehydo-D-ribose + arsenite(1-) in the intracellular. MNXR22786_i, encoded by MetaCyc_GH9O_5408_MONOMER.
- H2O + cytidine ⇌ aldehydo-D-ribose + cytosine in the intracellular. MNXR5507_i (EC 3.2.2.-), no gene assigned.
- H2O + uridine ⇌ uracil + aldehydo-D-ribose in the intracellular. MNXR6175_i (EC 3.2.2.3), encoded by MetaCyc_GH9O_2882_MONOMER.
- H(+) + ADP + D-ribose 5-phosphate ⇌ aldehydo-D-ribose + ATP in the intracellular. MNXR62118_i (EC 2.7.1.15), encoded by MetaCyc_GH9O_4819_MONOMER.
- H2O + guanosine ⇌ aldehydo-D-ribose + guanine in the intracellular. MNXR24172_i (EC 3.2.2.1), no gene assigned.
- H2O + adenosine ⇌ adenine + aldehydo-D-ribose in the intracellular. MNXR20082_i (EC 3.2.2.7), encoded by MetaCyc_GH9O_61_MONOMER.
- beta-D-ribose ⇌ aldehydo-D-ribose in the intracellular. MNXR24255_i, no gene assigned.
- 5'-deoxy-5'-fluoroadenosine + phosphate ⇌ 5-fluoro-5-deoxy-D-ribose-1-phosphate + adenine in the intracellular. MNXR21687_i (EC 2.4.2.1), encoded by MetaCyc_GH9O_532_MONOMER or MetaCyc_GH9O_5740_MONOMER.
- 5-fluoro-5-deoxy-D-ribose-1-phosphate ⇌ 5-fluoro-5-deoxy-d-ribulose-1-phosphate in the intracellular. MNXR21688_i (EC 5.3.1.-), no gene assigned.
- fluoroacetaldehyde + glycerone phosphate ⇌ 5-fluoro-5-deoxy-d-ribulose-1-phosphate in the intracellular. MNXR21689_i, no gene assigned.
- 5'-chloro-5'-deoxyadenosine + phosphate ⇌ 5-chloro-5-deoxyribose 1-phosphate + adenine in the intracellular. MNXR21667_i (EC 2.4.2.1), encoded by MetaCyc_GH9O_532_MONOMER or MetaCyc_GH9O_5740_MONOMER.
- 2 H(+) + an epoxyqueuosine34 in tRNA + adenine + L-methionine zwitterion ⇌ a 7-aminomethyl-7-deazaguanosine34 in tRNA + S-adenosyl-L-methionine in the intracellular. MNXR24120_i (EC 2.4.99.17), encoded by MetaCyc_GH9O_3176_MONOMER.
- 7-ammoniomethyl-7-deazaguanine + a guanine34 in tRNA ⇌ a 7-aminomethyl-7-deazaguanosine34 in tRNA + guanine in the intracellular. MNXR63854_i (EC 2.4.2.29), encoded by MetaCyc_GH9O_3174_MONOMER.
- H(+) + S-adenosyl-L-homocysteine + 5'-deoxyadenosine + L-methionine zwitterion + an unsulfurated sulfur acceptor + 2-methylthio-N-6-isopentyl adenosine-37 tRNA ⇌ 2 S-adenosyl-L-methionine + N-6-isopentyl adenosine-37 tRNA + S-sulfanyl-[acceptor] in the intracellular. MNXR49860_i (EC 2.8.1.-), encoded by MetaCyc_GH9O_2869_MONOMER.
- H(+) + biotin + 2 5'-deoxyadenosine + 2 L-methionine zwitterion + an unsulfurated sulfur acceptor ⇌ dethiobiotin(1-) + 2 S-adenosyl-L-methionine + S-sulfanyl-[acceptor] in the intracellular. MNXR49040_i (EC 2.8.1.6), encoded by MetaCyc_GH9O_2722_MONOMER.
- H(+) + L-cysteine zwitterion + a sulfur acceptor ⇌ L-alanine zwitterion + S-sulfanyl-[acceptor] in the intracellular. MNXR62633_i (EC 2.8.1.7), encoded by MetaCyc_GH9O_388_MONOMER or MetaCyc_GH9O_1953_MONOMER or MetaCyc_GH9O_1955_MONOMER.
- H2O + 3-sulfino-L-alanine ⇌ L-alanine zwitterion + HSO(3)(-) in the intracellular. MNXR24150_i (EC 4.4.1.-), encoded by MetaCyc_GH9O_3705_MONOMER.
- H(+) + thioredoxin disulfide + HSO(3)(-) + hydrogen sulfide ⇌ thioredoxin + trioxidosulfanidosulfate(1-) in the intracellular. MNXR63944_i (EC 2.8.1.-), encoded by MetaCyc_GH9O_4369_MONOMER.
- thioredoxin + ribonucleoside diphosphate ⇌ thioredoxin disulfide + H2O + 2'-deoxyribonucleoside diphosphate in the intracellular. 2'-Deoxyribonucleoside diphosphate:oxidized-thioredoxin 2'-oxidoreductase (EC 1.17.4.1), encoded by MetaCyc_GH9O_705_MONOMER or MetaCyc_GH9O_706_MONOMER or MetaCyc_GH9O_3479_MONOMER or MetaCyc_GH9O_3480_MONOMER.
- thioredoxin + alkyl hydroperoxide ⇌ thioredoxin disulfide + H2O + a primary alcohol in the intracellular. MNXR63926_i (EC 1.11.1.15), encoded by MetaCyc_GH9O_456_MONOMER or MetaCyc_GH9O_1574_MONOMER.
- H2O + glycerol 1-phosphodiester ⇌ H(+) + sn-glycerol 3-phosphate(2-) + a primary alcohol in the intracellular. Glycerophosphodiester glycerophosphohydrolase (EC 3.1.4.46), encoded by MetaCyc_GH9O_701_MONOMER or MetaCyc_GH9O_4404_MONOMER.
- a primary alcohol + an oxidized azurin ⇌ aldehyde + a reduced azurin in the intracellular. alcohol:azurin oxidoreductase (EC 1.1.9.1), encoded by MetaCyc_GH9O_1491_MONOMER or MetaCyc_GH9O_1728_MONOMER or MetaCyc_GH9O_2684_MONOMER.
- 2 an oxidized cytochrome cL + a primary alcohol ⇌ 2 a reduced cytochrome cL + aldehyde in the intracellular. MNXR37386_i (EC 1.1.2.7), encoded by MetaCyc_GH9O_1491_MONOMER or MetaCyc_GH9O_1728_MONOMER or MetaCyc_GH9O_2684_MONOMER.
- a primary alcohol + 2 an oxidized cytochrome c550 ⇌ aldehyde + 2 a reduced cytochrome c550 in the intracellular. MNXR37387_i (EC 1.1.2.8), encoded by MetaCyc_GH9O_1491_MONOMER or MetaCyc_GH9O_1728_MONOMER or MetaCyc_GH9O_2684_MONOMER.
- H(+) + aldehyde + NADPH ⇌ NADP(+) + a primary alcohol in the intracellular. primary_alcohol:NADP+ oxidoreductase (EC 1.1.1.2, 1.1.1.71), encoded by MetaCyc_GH9O_1491_MONOMER or MetaCyc_GH9O_1728_MONOMER or MetaCyc_GH9O_2684_MONOMER.
- a primary alcohol + phosphate ⇌ phosphate monoester (0) + H2O in the intracellular. phosphate-monoester phosphohydrolase (EC 3.1.3.1, 3.1.3.2), encoded by MetaCyc_GH9O_5223_MONOMER.
- acceptor beta-D-glucuronoside + H2O ⇌ a primary alcohol + D-glucuronate in the intracellular. MNXR61891_i (EC 3.2.1.31), no gene assigned.
- H2O + acetyl ester ⇌ H(+) + acetate + a primary alcohol in the intracellular. Acetic-ester acetylhydrolase (EC 3.1.1.6), encoded by MetaCyc_GH9O_3071_MONOMER.
- H2O + NAD(+) + a primary alcohol ⇌ H(+) + NADH(2-) + alkyl hydroperoxide in the intracellular. MNXR62107_i (EC 1.8.1.-), encoded by MetaCyc_GH9O_2947_MONOMER.
- H(+) + NADH(2-) + 3-oxo-3-phenylpropionyl-CoA ⇌ 3-hydroxy-3-phenylpropionyl-CoA + NAD(+) in the intracellular. MNXR62092_i, no gene assigned.
- H2O + (E)-cinnamoyl-CoA(4-) ⇌ 3-hydroxy-3-phenylpropionyl-CoA in the intracellular. MNXR22491_i, no gene assigned.
- H(+) + 3-oxo-3-phenylpropionyl-CoA + NADPH ⇌ 3-hydroxy-3-phenylpropionyl-CoA + NADP(+) in the intracellular. MNXR63197_i, no gene assigned.
- 1-pyrroline-3-hydroxy-5-carboxylate + NADP(+) + 2 H2O ⇌ NADPH + H(+) + 4-hydroxy-L-glutamate: C5H8NO5 in the intracellular. RXN-14050, encoded by MetaCyc_GH9O_2420_MONOMER.